Alternate Carbon and Nitrogen source, Dipeptide Metabolism in an organism or community that the file does not name
Subsystem of SRR9220222.asm1 (Gibbons-Lab/2021_microbiome_course_data), a genome-scale metabolic model of an organism or community that the file does not name. It holds 14 reactions and 2 genes.
The model file names no subsystems; reactions are grouped by the subsystem or pathway that their identifiers have in BiGG, VMH, KEGG or MetaCyc, so a group may be only a fragment of its pathway.

1. 1 Pyrroline 2 carboxylate cyclation
   5-Amino-2-oxopentanoate <=> 1-Pyrroline-2-carboxylate + H2O + H+  (cytosol)
   Genes: none (spontaneous)

2. Aminopeptidase  Ala His
   L alaninylhistidine + H2O => L-Alanine + L-Histidine  (cytosol)
   Genes: k141_23_24 or k141_81_9

3. Aminopeptidase  Ala Leu
   L alaninylleucine + H2O => L-Alanine + L-Leucine  (cytosol)
   Genes: k141_23_24 or k141_81_9

4. Hydrolysis of Leucylleucine in the small intestine for cellular uptake, EC 3.4.13
   H2O + Leucylleucine <=> 2 L-Leucine  (cytosol)
   Genes: k141_23_24 or k141_81_9

5. Aminopeptidase  Ala Thr
   L alaninylthreonine + H2O => L-Alanine + L-Threonine  (cytosol)
   Genes: k141_23_24 or k141_81_9

6. Aminopeptidase  Ala Trp
   L alaninyltryptophan + H2O => L-Alanine + L-Tryptophan  (cytosol)
   Genes: k141_23_24 or k141_81_9

7. Aminopeptidase  Gly Gln
   L glycinylglutamine + H2O => L-Glutamine + Glycine  (cytosol)
   Genes: k141_23_24 or k141_81_9

8. Aminopeptidase  Gly Glu
   L glycinylglutamate + H2O => L-Glutamate + Glycine  (cytosol)
   Genes: k141_23_24 or k141_81_9

9. Aminopeptidase  Gly Met
   L Glycinylmethionine + H2O => Glycine + L-Methionine  (cytosol)
   Genes: k141_23_24 or k141_81_9

10. Aminopeptidase  Gly Ser
   L glycinylserine + H2O => Glycine + L-Serine  (cytosol)
   Genes: k141_23_24 or k141_81_9

11. Aminopeptidase  His Gly
   H2O + L histidinylglycine => Glycine + L-Histidine  (cytosol)
   Genes: k141_23_24 or k141_81_9

12. Aminopeptidase  His His
   H2O + L histidinylhistidine => 2 L-Histidine  (cytosol)
   Genes: k141_23_24 or k141_81_9

13. Hydrolysis of glycylycine for uptake
   Glycylglycine + H2O => 2 Glycine  (cytosol)
   Genes: k141_23_24 or k141_81_9

14. Hydrolysis of glycylphenylalanine, EC 3.4.11.2
   Glycylphenylalanine + H2O => Glycine + L-Phenylalanine  (cytosol)
   Genes: k141_23_24 or k141_81_9